One subsystem of Path2Models BMID000000140211, a genome-scale metabolic model of Pelagibacter sp. (strain IMCC9063): 7 reactions and 6 genes.
The model assigns no subsystems; reactions are grouped by the KEGG pathway of their KEGG reaction, so a group may be only a fragment of its pathway. Arrows are two-way because the pipeline did not curate directions.

- glycerone phosphate <=> D-glyceraldehyde 3-phosphate in the intracellular. D-glyceraldehyde-3-phosphate aldose-ketose-isomerase (EC 5.3.1.1), encoded by SAR11G3_01058 or MetaCyc_GHAA_1077_MONOMER. KEGG R01015.
- H2O + 1D-myo-inositol 4-phosphate(2-) <=> myo-inositol + phosphate in the intracellular. 1D-myo-Inositol 4-phosphate phosphohydrolase (EC 3.1.3.25), encoded by SAR11G3_01436 or MetaCyc_GHAA_1471_MONOMER. KEGG R01186.
- H2O + 1D-myo-inositol 3-phosphate(2-) <=> myo-inositol + phosphate in the intracellular. 1D-myo-Inositol 3-phosphate phosphohydrolase (EC 3.1.3.25), encoded by SAR11G3_01436 or MetaCyc_GHAA_1471_MONOMER. KEGG R01187.
- H2O + 1D-myo-inositol 1-phosphate(2-) <=> myo-inositol + phosphate in the intracellular. 1D-myo-Inositol 1-phosphate phosphohydrolase (EC 3.1.3.25), encoded by SAR11G3_01436. KEGG R01185.
- beta-D-glucose 6-phosphate(2-) <=> 1D-myo-inositol 3-phosphate(2-) in the intracellular. 1D-myo-inositol-3-phosphate lyase (isomerizing) (EC 5.5.1.4), no gene assigned. KEGG R07324.
- CoA + 3-oxopropanoate + NAD(+) <=> NADH(2-) + CO(2) + acetyl-CoA(4-) in the intracellular. 3-Oxopropanoate:NAD+ oxidoreductase (decarboxylating, CoA-acetylating) (EC 1.2.1.-, 1.2.1.18, 1.2.1.27), encoded by SAR11G3_00476 or MetaCyc_GHAA_485_MONOMER. KEGG R00705.
- CO(2) + acetyl-CoA(4-) + NADPH <=> CoA + 3-oxopropanoate + NADP(+) in the intracellular. 3-Oxopropanoate:NADP+ oxidoreductase (decarboxylating, CoA-acetylating) (EC 1.2.1.-, 1.2.1.18), encoded by SAR11G3_00476. KEGG R00706.

Genes: SAR11G3_01058, MetaCyc_GHAA_1077_MONOMER, SAR11G3_00476, MetaCyc_GHAA_485_MONOMER, SAR11G3_01436, MetaCyc_GHAA_1471_MONOMER

Subsystem: Inositol phosphate metabolism